Phenylalanine metabolism in Alcanivorax borkumensis SK2
Subsystem of KBase model GCF_000009365.1, a genome-scale metabolic model of Alcanivorax borkumensis SK2. It holds 7 reactions and 8 genes.
The model file names no subsystems; reactions are grouped by the subsystem or pathway that their identifiers have in BiGG, VMH, KEGG or MetaCyc, so a group may be only a fragment of its pathway.

1. 2-phenylacetamide amidohydrolase (rxn01843_c0), EC 3.5.1.4
   H2O + H+ + 2-Phenylacetamide <-> NH3 + PACT  (cytosol)
   Genes: ABO_RS05410 and ABO_RS10195
   KEGG R02540

2. 3-(2-hydroxyphenyl)propanoate,NADH2:oxygen oxidoreductase(3-hydroxylating) (rxn02416_c0), EC 1.14.13.4
   NADH + O2 + H+ + Melilotate -> H2O + NAD + 2,3-Dihydroxyphenylpropanoate  (cytosol)
   Genes: ABO_RS03410
   KEGG R03369

3. 3-phenylpropanoate,NADH:oxygen oxidoreductase (2,3-hydroxylating) (rxn04597_c0), EC 1.14.12.19
   NADH + O2 + H+ + Phenylpropanoate -> NAD + cis-3-(3-carboxyethyl)-3,5-cyclohexadiene-1,2-diol  (cytosol)
   Genes: ABO_RS12270
   KEGG R06782

4. (S)-3-hydroxyacyl-CoA:NAD+ oxidoreductase (rxn04750_c0), EC 1.1.1.157, 1.1.1.35
   NAD + 4 H+ + (3S)-3-Hydroxyadipyl-CoA <-> NADH + 3-Oxoadipyl-CoA  (cytosol)
   Genes: ABO_RS08555 and ABO_RS08120
   KEGG R06941

5. (2E)-3-(3-hydroxyphenyl)prop-2-enoate,NADH:oxygen oxidoreductase (2-hydroxylating) (rxn04602_c0), EC 1.14.13.127
   NADH + O2 + H+ + 3-Coumaric acid -> H2O + NAD + 2,3-dihydroxicinnamic acid  (cytosol)
   Genes: ABO_RS03410
   KEGG R06787

6. 3-(3-hydroxyphenyl)propanoate,NADH:oxygen oxidoreductase (2-hydroxylating) (rxn04601_c0), EC 1.14.13.127
   NADH + O2 + H+ + Dihydro-3-coumaric acid -> H2O + NAD + 2,3-Dihydroxyphenylpropanoate  (cytosol)
   Genes: ABO_RS03410
   KEGG R06786

7. L-Phenylalanine:2-oxoglutarate aminotransferase (rxn00493_c0), EC 2.6.1.1, 2.6.1.5, 2.6.1.57
   2-Oxoglutarate + L-Phenylalanine <-> L-Glutamate + Phenylpyruvate  (cytosol)
   Genes: ABO_RS02920 and ABO_RS09025
   KEGG R00694

Genes: ABO_RS05410, ABO_RS10195, ABO_RS03410, ABO_RS12270, ABO_RS08555, ABO_RS08120, ABO_RS02920, ABO_RS09025